Pathway: Metabolic pathways - Papilio machaon (common yellow swallowtail) (part 2 of 9)
KEGG pathway pmac01100
Organism: Papilio machaon (common yellow swallowtail) (Eukaryotes > Animals > Insects > Lepidoptera)
Genes are placed on KEGG's reference pathway by orthology. The organism may not use every step.

[Pentose phosphate pathway (Pentose phosphate cycle) (module M00004, complete in this genome)]
6) D-Ribose 5-phosphate + D-Xylulose 5-phosphate <=> Sedoheptulose 7-phosphate + D-Glyceraldehyde 3-phosphate. Sedoheptulose 7-phosphate + D-Glyceraldehyde 3-phosphate <=> D-Ribose 5-phosphate + D-Xylulose 5-phosphate (R01641, EC 2.2.1.1). Catalysed by transketolase: 106715547.
7) Sedoheptulose 7-phosphate + D-Glyceraldehyde 3-phosphate <=> D-Erythrose 4-phosphate + D-Fructose 6-phosphate (R08575, EC 2.2.1.2). Catalysed by transaldolase: Taldo (106708702).
8) D-Erythrose 4-phosphate + D-Xylulose 5-phosphate <=> D-Fructose 6-phosphate + D-Glyceraldehyde 3-phosphate. D-Fructose 6-phosphate + D-Glyceraldehyde 3-phosphate <=> D-Erythrose 4-phosphate + D-Xylulose 5-phosphate (R01067, EC 2.2.1.1). Catalysed by transketolase: 106715547.
9) D-Fructose 6-phosphate <=> alpha-D-Glucose 6-phosphate. alpha-D-Glucose 6-phosphate <=> D-Fructose 6-phosphate (R13199, EC 5.3.1.9). Catalysed by glucose-6-phosphate isomerase: Pgi (106718748).
10) alpha-D-Glucose 6-phosphate <=> beta-D-Glucose 6-phosphate (R02739, EC 5.1.3.15, 5.3.1.9). Catalysed by glucose-6-phosphate 1-epimerase: 106719012; glucose-6-phosphate isomerase: Pgi.

[Glycolysis (Embden-Meyerhof pathway), glucose => pyruvate (module M00001, complete in this genome)]
1) alpha-D-Glucose <=> alpha-D-Glucose 6-phosphate. ATP + alpha-D-Glucose <=> ADP + alpha-D-Glucose 6-phosphate (R01786, EC 2.7.1.1). Catalysed by hexokinase: 106707728, Hex-A (106714116). Alternatively: alpha-D-Glucose + ADP <=> alpha-D-Glucose 6-phosphate + AMP (R09085, EC 2.7.1.147). Catalysed by ADP-dependent glucokinase: 106711958.
2) alpha-D-Glucose 6-phosphate <=> D-Fructose 6-phosphate. Reaction R13199 (Pgi), as in step 9 of module M00004.
3) D-Fructose 6-phosphate <=> D-Fructose 1,6-bisphosphate. ATP + D-Fructose 6-phosphate <=> ADP + D-Fructose 1,6-bisphosphate (R00756, EC 2.7.1.11). Catalysed by 6-phosphofructokinase 1: 106708270, Pfk (106709078).
4) D-Fructose 1,6-bisphosphate <=> Glycerone phosphate + D-Glyceraldehyde 3-phosphate (R01068, EC 4.1.2.13). Catalysed by fructose-bisphosphate aldolase, class I: 106714498, 106714601.
5) Glycerone phosphate <=> D-Glyceraldehyde 3-phosphate. D-Glyceraldehyde 3-phosphate <=> Glycerone phosphate (R01015, EC 5.3.1.1). Catalysed by triosephosphate isomerase (TIM): Tpi (106717012).
6) D-Glyceraldehyde 3-phosphate <=> 3-Phospho-D-glyceroyl phosphate. D-Glyceraldehyde 3-phosphate + Orthophosphate + NAD+ <=> 3-Phospho-D-glyceroyl phosphate + NADH + H+ (R01061, EC 1.2.1.12). Catalysed by glyceraldehyde 3-phosphate dehydrogenase (phosphorylating): 106710266.
7) 3-Phospho-D-glyceroyl phosphate <=> 3-Phospho-D-glycerate. ATP + 3-Phospho-D-glycerate <=> ADP + 3-Phospho-D-glyceroyl phosphate (R01512, EC 2.7.2.3). Catalysed by phosphoglycerate kinase: Pgk (106719632).
8) 3-Phospho-D-glycerate <=> 2-Phospho-D-glycerate. 2-Phospho-D-glycerate <=> 3-Phospho-D-glycerate (R01518, EC 5.4.2.11). Catalysed by 2,3-bisphosphoglycerate-dependent phosphoglycerate mutase: Pglym (106713055).
9) 2-Phospho-D-glycerate <=> Phosphoenolpyruvate. 2-Phospho-D-glycerate <=> Phosphoenolpyruvate + H2O (R00658, EC 4.2.1.11). Catalysed by enolase 1/2/3: 106716973, Eno (106717790).
10) Phosphoenolpyruvate <=> Pyruvate. ATP + Pyruvate <=> ADP + Phosphoenolpyruvate (R00200, EC 2.7.1.40). Catalysed by pyruvate kinase: 106710681, 106719655, 106720104, 106720293.

[De novo purine biosynthesis, PRPP + glutamine => IMP (module M00048, complete in this genome)]
1) 5-Phospho-alpha-D-ribose 1-diphosphate + L-Glutamine <=> 5-Phosphoribosylamine. 5-Phosphoribosylamine + Diphosphate + L-Glutamate <=> L-Glutamine + 5-Phospho-alpha-D-ribose 1-diphosphate + H2O (R01072, EC 2.4.2.14). Catalysed by amidophosphoribosyltransferase: 106711729.
2) 5-Phosphoribosylamine <=> 5'-Phosphoribosylglycinamide. ATP + 5-Phosphoribosylamine + Glycine <=> ADP + Orthophosphate + 5'-Phosphoribosylglycinamide (R04144, EC 6.3.4.13). Catalysed by phosphoribosylamine--glycine ligase / phosphoribosylglycinamide formyltransferase / phosphoribosylformylglycinamidine cyclo-ligase: Gart (106709179).
3) 5'-Phosphoribosylglycinamide <=> 5'-Phosphoribosyl-N-formylglycinamide. 10-Formyltetrahydrofolate + 5'-Phosphoribosylglycinamide <=> Tetrahydrofolate + 5'-Phosphoribosyl-N-formylglycinamide (R04325, EC 2.1.2.2). Catalysed by phosphoribosylamine--glycine ligase / phosphoribosylglycinamide formyltransferase / phosphoribosylformylglycinamidine cyclo-ligase: Gart.
4) 5'-Phosphoribosyl-N-formylglycinamide <=> 2-(Formamido)-N1-(5'-phosphoribosyl)acetamidine. ATP + 5'-Phosphoribosyl-N-formylglycinamide + L-Glutamine + H2O <=> ADP + Orthophosphate + 2-(Formamido)-N1-(5'-phosphoribosyl)acetamidine + L-Glutamate (R04463, EC 6.3.5.3). Catalysed by phosphoribosylformylglycinamidine synthase: Pfas (106715017).
5) 2-(Formamido)-N1-(5'-phosphoribosyl)acetamidine <=> Aminoimidazole ribotide. ATP + 2-(Formamido)-N1-(5'-phosphoribosyl)acetamidine <=> ADP + Orthophosphate + Aminoimidazole ribotide (R04208, EC 6.3.3.1). Catalysed by phosphoribosylamine--glycine ligase / phosphoribosylglycinamide formyltransferase / phosphoribosylformylglycinamidine cyclo-ligase: Gart.
6) Aminoimidazole ribotide <=> 5-Carboxyamino-1-(5-phospho-D-ribosyl)imidazole. Reaction R07404. No gene is listed for this step.
7) 5-Carboxyamino-1-(5-phospho-D-ribosyl)imidazole <=> 1-(5-Phospho-D-ribosyl)-5-amino-4-imidazolecarboxylate. Reaction R07405. No gene is listed for this step.
Alternative to steps 6-7: Aminoimidazole ribotide <=> 1-(5-Phospho-D-ribosyl)-5-amino-4-imidazolecarboxylate. 1-(5-Phospho-D-ribosyl)-5-amino-4-imidazolecarboxylate <=> Aminoimidazole ribotide + CO2 (R04209, EC 4.1.1.21). Catalysed by phosphoribosylaminoimidazole carboxylase / phosphoribosylaminoimidazole-succinocarboxamide synthase: Paics (106711899).
8) 1-(5-Phospho-D-ribosyl)-5-amino-4-imidazolecarboxylate <=> 1-(5'-Phosphoribosyl)-5-amino-4-(N-succinocarboxamide)-imidazole. ATP + 1-(5-Phospho-D-ribosyl)-5-amino-4-imidazolecarboxylate + L-Aspartate <=> ADP + Orthophosphate + 1-(5'-Phosphoribosyl)-5-amino-4-(N-succinocarboxamide)-imidazole (R04591, EC 6.3.2.6). Catalysed by phosphoribosylaminoimidazole carboxylase / phosphoribosylaminoimidazole-succinocarboxamide synthase: Paics.
9) 1-(5'-Phosphoribosyl)-5-amino-4-(N-succinocarboxamide)-imidazole <=> 1-(5'-Phosphoribosyl)-5-amino-4-imidazolecarboxamide. 1-(5'-Phosphoribosyl)-5-amino-4-(N-succinocarboxamide)-imidazole <=> Fumarate + 1-(5'-Phosphoribosyl)-5-amino-4-imidazolecarboxamide (R04559, EC 4.3.2.2). Catalysed by adenylosuccinate lyase: Adsl (106713361).
10) 1-(5'-Phosphoribosyl)-5-amino-4-imidazolecarboxamide <=> 1-(5'-Phosphoribosyl)-5-formamido-4-imidazolecarboxamide. 10-Formyltetrahydrofolate + 1-(5'-Phosphoribosyl)-5-amino-4-imidazolecarboxamide <=> Tetrahydrofolate + 1-(5'-Phosphoribosyl)-5-formamido-4-imidazolecarboxamide (R04560, EC 2.1.2.3). Catalysed by phosphoribosylaminoimidazolecarboxamide formyltransferase / IMP cyclohydrolase: 106720783.
11) 1-(5'-Phosphoribosyl)-5-formamido-4-imidazolecarboxamide <=> IMP. IMP + H2O <=> 1-(5'-Phosphoribosyl)-5-formamido-4-imidazolecarboxamide (R01127, EC 3.5.4.10). Catalysed by phosphoribosylaminoimidazolecarboxamide formyltransferase / IMP cyclohydrolase: 106720783.

[Lysine degradation, lysine => saccharopine => acetoacetyl-CoA (module M00032, complete in this genome)]
1) L-Lysine <=> N6-(L-1,3-Dicarboxypropyl)-L-lysine. N6-(L-1,3-Dicarboxypropyl)-L-lysine + NADP+ + H2O <=> L-Lysine + 2-Oxoglutarate + NADPH + H+ (R00716, EC 1.5.1.8). Catalysed by alpha-aminoadipic semialdehyde synthase: LKRSDH (106714130).
2) N6-(L-1,3-Dicarboxypropyl)-L-lysine <=> L-2-Aminoadipate 6-semialdehyde. N6-(L-1,3-Dicarboxypropyl)-L-lysine + NAD+ + H2O <=> L-Glutamate + L-2-Aminoadipate 6-semialdehyde + NADH + H+ (R02313, EC 1.5.1.9). Catalysed by alpha-aminoadipic semialdehyde synthase: LKRSDH.
3) L-2-Aminoadipate 6-semialdehyde <=> L-2-Aminoadipate. L-2-Aminoadipate 6-semialdehyde + NAD+ + H2O <=> L-2-Aminoadipate + NADH + H+ (R03102, EC 1.2.1.31). Catalysed by aldehyde dehydrogenase family 7 member A1: 106720155, Aldh7A1 (106720340). Alternatively: L-2-Aminoadipate 6-semialdehyde + NADP+ + H2O <=> L-2-Aminoadipate + NADPH + H+ (R03103, EC 1.2.1.31). Catalysed by aldehyde dehydrogenase family 7 member A1: 106720155, Aldh7A1.
4) L-2-Aminoadipate <=> 2-Oxoadipate. L-2-Aminoadipate + 2-Oxoglutarate <=> 2-Oxoadipate + L-Glutamate (R01939, EC 2.6.1.39). Catalysed by kynurenine/2-aminoadipate aminotransferase: 106710609.
5) 2-Oxoadipate + Enzyme N6-(lipoyl)lysine => [Dihydrolipoyllysine-residue succinyltransferase] S-glutaryldihydrolipoyllysine. 2-Oxoadipate + Enzyme N6-(lipoyl)lysine <=> [Dihydrolipoyllysine-residue succinyltransferase] S-glutaryldihydrolipoyllysine + CO2 (R01940, EC 1.2.4.-). Catalysed by 2-oxoadipate dehydrogenase E1 component: 106712864. Alternatively: 2-Oxoadipate + Thiamin diphosphate <=> 4-Carboxy-1-hydroxybutyryl-ThPP + CO2 (R13166, EC 1.2.4.-). Catalysed by 2-oxoadipate dehydrogenase E1 component: 106712864. Then: 4-Carboxy-1-hydroxybutyryl-ThPP + Enzyme N6-(lipoyl)lysine <=> [Dihydrolipoyllysine-residue succinyltransferase] S-glutaryldihydrolipoyllysine + Thiamin diphosphate (R13167, EC 1.2.4.-). Catalysed by 2-oxoadipate dehydrogenase E1 component: 106712864.
6) [Dihydrolipoyllysine-residue succinyltransferase] S-glutaryldihydrolipoyllysine => Glutaryl-CoA. Glutaryl-CoA + Enzyme N6-(dihydrolipoyl)lysine <=> CoA + [Dihydrolipoyllysine-residue succinyltransferase] S-glutaryldihydrolipoyllysine (R02571, EC 2.3.1.61). Catalysed by 2-oxoglutarate dehydrogenase E2 component (dihydrolipoamide succinyltransferase): 106713419, 106721591.
Alternative to steps 5-6: 2-Oxoadipate <=> Glutaryl-CoA. 2-Oxoadipate + CoA + NAD+ <=> Glutaryl-CoA + CO2 + NADH + H+ (R01933, EC 1.2.1.-). Catalysed by dihydrolipoyl dehydrogenase: DLDH; 2-oxoglutarate dehydrogenase E2 component (dihydrolipoamide succinyltransferase): 106713419, 106721591; 2-oxoadipate dehydrogenase E1 component: 106712864.
7) New starting compound: Enzyme N6-(dihydrolipoyl)lysine <=> Enzyme N6-(lipoyl)lysine. Reaction R07618 (DLDH), as in step 6 of module M00009.
8) From the product of step 6: Glutaryl-CoA <=> Crotonoyl-CoA. Glutaryl-CoA + Electron-transferring flavoprotein <=> Crotonoyl-CoA + Reduced electron-transferring flavoprotein + CO2 (R02488, EC 1.3.8.6). Catalysed by glutaryl-CoA dehydrogenase: 106717825.
9) Crotonoyl-CoA <=> (S)-3-Hydroxybutanoyl-CoA. Reaction R03026 (Echs1, Mtpalpha), as in step 26 of module M00087.
10) (S)-3-Hydroxybutanoyl-CoA <=> Acetoacetyl-CoA. Reaction R01975 (106713161, 3HCD), as in step 27 of module M00087.

[Methionine salvage pathway (module M00034, complete in this genome)]
1) L-Methionine <=> S-Adenosyl-L-methionine. Orthophosphate + Diphosphate + S-Adenosyl-L-methionine <=> ATP + L-Methionine + H2O (R00177, EC 2.5.1.6). Catalysed by S-adenosylmethionine synthetase: Sam-S (106718854).
2) S-Adenosyl-L-methionine <=> S-Adenosylmethioninamine. S-Adenosyl-L-methionine + H+ <=> S-Adenosylmethioninamine + CO2 (R00178, EC 4.1.1.50). Catalysed by S-adenosylmethionine decarboxylase: SamDC (106713251), 106715368.
3) S-Adenosylmethioninamine <=> 5'-Methylthioadenosine. S-Adenosylmethioninamine + Putrescine <=> 5'-Methylthioadenosine + Spermidine (R01920, EC 2.5.1.16). Catalysed by spermidine synthase: SpdS (106715953).
4) 5'-Methylthioadenosine <=> 5-Methylthio-D-ribose. Reaction R01401. No gene is listed for this step.
5) 5-Methylthio-D-ribose <=> S-Methyl-5-thio-D-ribose 1-phosphate. Reaction R04143. No gene is listed for this step.
Alternative to steps 4-5: 5'-Methylthioadenosine <=> S-Methyl-5-thio-D-ribose 1-phosphate. 5'-Methylthioadenosine + Orthophosphate <=> Adenine + S-Methyl-5-thio-D-ribose 1-phosphate (R01402, EC 2.4.2.28). Catalysed by 5'-methylthioadenosine phosphorylase: Mtap (106711001).
6) S-Methyl-5-thio-D-ribose 1-phosphate <=> S-Methyl-5-thio-D-ribulose 1-phosphate (R04420, EC 5.3.1.23). Catalysed by methylthioribose-1-phosphate isomerase: 106720768.
7) S-Methyl-5-thio-D-ribulose 1-phosphate <=> 2,3-Diketo-5-methylthiopentyl-1-phosphate. S-Methyl-5-thio-D-ribulose 1-phosphate <=> 2,3-Diketo-5-methylthiopentyl-1-phosphate + H2O (R07392, EC 4.2.1.109). Catalysed by methylthioribulose-1-phosphate dehydratase: 106717676.
8) 2,3-Diketo-5-methylthiopentyl-1-phosphate <=> 2-Hydroxy-3-keto-5-methylthiopentenyl-1-phosphate. Reaction R07393. No gene is listed for this step.
9) 2-Hydroxy-3-keto-5-methylthiopentenyl-1-phosphate <=> 1,2-Dihydroxy-5-(methylthio)pent-1-en-3-one. Reaction R07394. No gene is listed for this step.
Alternative to steps 8-9: 2,3-Diketo-5-methylthiopentyl-1-phosphate <=> 1,2-Dihydroxy-5-(methylthio)pent-1-en-3-one. 2,3-Diketo-5-methylthiopentyl-1-phosphate + H2O <=> 1,2-Dihydroxy-5-(methylthio)pent-1-en-3-one + Orthophosphate (R07395, EC 3.1.3.77). Catalysed by enolase-phosphatase E1: 106721644.
10) 1,2-Dihydroxy-5-(methylthio)pent-1-en-3-one <=> 4-Methylthio-2-oxobutanoic acid. 1,2-Dihydroxy-5-(methylthio)pent-1-en-3-one + Oxygen <=> 4-Methylthio-2-oxobutanoic acid + Formate (R07364, EC 1.13.11.54). Catalysed by 1,2-dihydroxy-3-keto-5-methylthiopentene dioxygenase: 106714153, Adi1 (106714154).
11) 4-Methylthio-2-oxobutanoic acid <=> L-Methionine. 4-Methylthio-2-oxobutanoic acid + L-Glutamate <=> L-Methionine + 2-Oxoglutarate (R07396, EC 2.6.1.5). Catalysed by tyrosine aminotransferase: Tat (106719845).

[Leucine degradation, leucine => acetoacetate + acetyl-CoA (module M00036, complete in this genome)]
1) L-Leucine <=> 4-Methyl-2-oxopentanoate. L-Leucine + 2-Oxoglutarate <=> 4-Methyl-2-oxopentanoate + L-Glutamate (R01090, EC 2.6.1.42). Catalysed by branched-chain amino acid aminotransferase: Bcat (106708862).
2) 4-Methyl-2-oxopentanoate + Enzyme N6-(lipoyl)lysine => [Dihydrolipoyllysine-residue (2-methylpropanoyl)transferase] S-(3-methylbutanoyl)dihydrolipoyllysine. 4-Methyl-2-oxopentanoate + Thiamin diphosphate <=> 3-Methyl-1-hydroxybutyl-ThPP + CO2 (R07601, EC 1.2.4.4). Catalysed by 2-oxoisovalerate dehydrogenase E1 component subunit alpha: BckdhA (106714627); 2-oxoisovalerate dehydrogenase E1 component subunit beta: BckdhB (106720197). Then: 3-Methyl-1-hydroxybutyl-ThPP + Enzyme N6-(lipoyl)lysine <=> [Dihydrolipoyllysine-residue (2-methylpropanoyl)transferase] S-(3-methylbutanoyl)dihydrolipoyllysine + Thiamin diphosphate (R07602, EC 1.2.4.4). Catalysed by 2-oxoisovalerate dehydrogenase E1 component subunit alpha: BckdhA; 2-oxoisovalerate dehydrogenase E1 component subunit beta: BckdhB.
3) [Dihydrolipoyllysine-residue (2-methylpropanoyl)transferase] S-(3-methylbutanoyl)dihydrolipoyllysine <=> 3-Methylbutanoyl-CoA + Enzyme N6-(dihydrolipoyl)lysine. 3-Methylbutanoyl-CoA + Enzyme N6-(dihydrolipoyl)lysine <=> CoA + [Dihydrolipoyllysine-residue (2-methylpropanoyl)transferase] S-(3-methylbutanoyl)dihydrolipoyllysine (R04097, EC 2.3.1.168). Catalysed by 2-oxoisovalerate dehydrogenase E2 component (dihydrolipoyl transacylase): Dbct (106714801).
4) Enzyme N6-(dihydrolipoyl)lysine <=> Enzyme N6-(lipoyl)lysine. Reaction R07618 (DLDH), as in step 6 of module M00009.
5) From the product of step 3: 3-Methylbutanoyl-CoA <=> 3-Methylcrotonyl-CoA. 3-Methylbutanoyl-CoA + FAD <=> 3-Methylcrotonyl-CoA + FADH2 (R04095, EC 1.3.8.4, 1.3.8.7). Catalysed by acyl-CoA dehydrogenase: Mcad; isovaleryl-CoA dehydrogenase: Ivd (106715994).
6) 3-Methylcrotonyl-CoA <=> 3-Methylglutaconyl-CoA. ATP + 3-Methylcrotonyl-CoA + HCO3- <=> ADP + Orthophosphate + 3-Methylglutaconyl-CoA (R04138, EC 6.4.1.4). Catalysed by 3-methylcrotonyl-CoA carboxylase alpha subunit: Mccc1 (106712245); 3-methylcrotonyl-CoA carboxylase beta subunit: Mccc2 (106715811).
7) 3-Methylglutaconyl-CoA <=> (S)-3-Hydroxy-3-methylglutaryl-CoA. (S)-3-Hydroxy-3-methylglutaryl-CoA <=> 3-Methylglutaconyl-CoA + H2O (R02085, EC 4.2.1.18). Catalysed by methylglutaconyl-CoA hydratase: 106721384.
8) (S)-3-Hydroxy-3-methylglutaryl-CoA <=> Acetoacetate. (S)-3-Hydroxy-3-methylglutaryl-CoA <=> Acetyl-CoA + Acetoacetate (R01360, EC 4.1.3.4). Catalysed by hydroxymethylglutaryl-CoA lyase: Hmgc (106709066).

[Gluconeogenesis, oxaloacetate => fructose-6P (module M00003, complete in this genome)]
1) Oxaloacetate <=> Phosphoenolpyruvate. GTP + Oxaloacetate <=> GDP + Phosphoenolpyruvate + CO2 (R00431, EC 4.1.1.32). Catalysed by phosphoenolpyruvate carboxykinase (GTP): 106715167. Alternatively: ITP + Oxaloacetate <=> IDP + Phosphoenolpyruvate + CO2 (R00726, EC 4.1.1.32). Catalysed by phosphoenolpyruvate carboxykinase (GTP): 106715167.
2) Phosphoenolpyruvate <=> 2-Phospho-D-glycerate. Reaction R00658 (106716973, Eno), as in step 9 of module M00001.
3) 2-Phospho-D-glycerate <=> 3-Phospho-D-glycerate. Reaction R01518 (Pglym), as in step 8 of module M00001.
4) 3-Phospho-D-glycerate <=> 3-Phospho-D-glyceroyl phosphate. Reaction R01512 (Pgk), as in step 7 of module M00001.
5) 3-Phospho-D-glyceroyl phosphate <=> D-Glyceraldehyde 3-phosphate. Reaction R01061 (106710266), as in step 6 of module M00001.
6) D-Glyceraldehyde 3-phosphate <=> Glycerone phosphate. Reaction R01015 (Tpi), as in step 5 of module M00001.
7) Glycerone phosphate + D-Glyceraldehyde 3-phosphate <=> D-Fructose 1,6-bisphosphate. Reaction R01068 (106714498, 106714601), as in step 4 of module M00001.
8) D-Fructose 1,6-bisphosphate <=> D-Fructose 6-phosphate. D-Fructose 1,6-bisphosphate + H2O <=> D-Fructose 6-phosphate + Orthophosphate (R00762, EC 3.1.3.11). Catalysed by fructose-1,6-bisphosphatase I: fbp (106710065).

[Adenine ribonucleotide degradation, AMP => Urate (module M00958, complete in this genome)]
1) AMP <=> IMP. AMP + H2O <=> IMP + Ammonia (R00181, EC 3.5.4.6). Catalysed by AMP deaminase: 106708618, 106708814.
2) IMP <=> Inosine. IMP + H2O <=> Inosine + Orthophosphate (R01126, EC 3.1.3.5). Catalysed by 5'-nucleotidase: Nt5b (106714177), 106718263.
3) From the substrate of step 1: AMP <=> Adenosine. AMP + H2O <=> Adenosine + Orthophosphate (R00183, EC 3.1.3.5). Catalysed by 5'-nucleotidase: Nt5b, 106718263.
4) Adenosine <=> Inosine. Adenosine + H2O <=> Inosine + Ammonia (R01560, EC 3.5.4.4). Catalysed by adenosine deaminase CECR1: 106714665.
5) Inosine <=> Hypoxanthine. Inosine + Orthophosphate <=> Hypoxanthine + alpha-D-Ribose 1-phosphate (R01863, EC 2.4.2.1). Catalysed by purine-nucleoside phosphorylase: 106719212.
6) Hypoxanthine <=> Xanthine. Hypoxanthine + NAD+ + H2O <=> Xanthine + NADH + H+ (R01768, EC 1.17.1.4). Catalysed by xanthine dehydrogenase/oxidase: 106710091, 106710107, 106710109, 106710136, 106711951, ry (106714714), Xdh2 (106715021), 106717766, 106717831, 106719818, Aox2 (106720051). Alternatively: Hypoxanthine + Oxygen + H2O <=> Xanthine + Hydrogen peroxide (R01769, EC 1.17.3.2). Catalysed by xanthine dehydrogenase/oxidase: 106710091, 106710107, 106710109, 106710136, 106711951, ry, Xdh2, 106717766, 106717831, 106719818, Aox2.
7) Xanthine <=> Urate. Xanthine + NAD+ + H2O <=> Urate + NADH + H+ (R02103, EC 1.17.1.4). Catalysed by xanthine dehydrogenase/oxidase: 106710091, 106710107, 106710109, 106710136, 106711951, ry, Xdh2, 106717766, 106717831, 106719818, Aox2. Alternatively: Xanthine + H2O + Oxygen <=> Urate + Hydrogen peroxide (R02107, EC 1.17.3.2). Catalysed by xanthine dehydrogenase/oxidase: 106710091, 106710107, 106710109, 106710136, 106711951, ry, Xdh2, 106717766, 106717831, 106719818, Aox2.

[Deoxyribonucleotide biosynthesis, ADP/GDP/CDP/UDP => dATP/dGTP/dCTP/dUTP (module M00053, complete in this genome)]
1) ADP <=> dADP. dADP + Thioredoxin disulfide + H2O <=> Thioredoxin + ADP (R02017, EC 1.17.4.1). Catalysed by ribonucleoside-diphosphate reductase subunit M1: RnrL (106714132); ribonucleoside-diphosphate reductase subunit M2: RnrS (106713913).
2) dADP <=> dATP. ATP + dADP <=> ADP + dATP (R01137, EC 2.7.4.6). Catalysed by nucleoside-diphosphate kinase: 106713198, 106717580, nmdyn-D7 (106717616), awd (106719622).
3) New starting compound: GDP <=> dGDP. dGDP + Thioredoxin disulfide + H2O <=> GDP + Thioredoxin (R02019, EC 1.17.4.1). Catalysed by ribonucleoside-diphosphate reductase subunit M1: RnrL; ribonucleoside-diphosphate reductase subunit M2: RnrS.
4) dGDP <=> dGTP. ATP + dGDP <=> ADP + dGTP (R01857, EC 2.7.4.6). Catalysed by nucleoside-diphosphate kinase: 106713198, 106717580, nmdyn-D7, awd.
5) New starting compound: CDP <=> dCDP. dCDP + Thioredoxin disulfide + H2O <=> Thioredoxin + CDP (R02024, EC 1.17.4.1). Catalysed by ribonucleoside-diphosphate reductase subunit M1: RnrL; ribonucleoside-diphosphate reductase subunit M2: RnrS.
6) dCDP <=> dCTP. ATP + dCDP <=> ADP + dCTP (R02326, EC 2.7.4.6). Catalysed by nucleoside-diphosphate kinase: 106713198, 106717580, nmdyn-D7, awd.
7) New starting compound: UDP <=> dUDP. dUDP + Thioredoxin disulfide + H2O <=> Thioredoxin + UDP (R02018, EC 1.17.4.1). Catalysed by ribonucleoside-diphosphate reductase subunit M1: RnrL; ribonucleoside-diphosphate reductase subunit M2: RnrS.
8) dUDP <=> dUTP. ATP + dUDP <=> ADP + dUTP (R02331, EC 2.7.4.6). Catalysed by nucleoside-diphosphate kinase: 106713198, 106717580, nmdyn-D7, awd.

[beta-Oxidation, peroxisome, VLCFA (module M00861, complete in this genome)]
1) (6Z,9Z,12Z,15Z,18Z,21Z)-Tetracosahexaenoyl-CoA => (2E,6Z,9Z,12Z,15Z,18Z,21Z)-Tetracosaheptaenoyl-CoA. (6Z,9Z,12Z,15Z,18Z,21Z)-Tetracosahexaenoyl-CoA + Oxygen <=> (2E,6Z,9Z,12Z,15Z,18Z,21Z)-Tetracosaheptaenoyl-CoA + Hydrogen peroxide (R07934, EC 1.3.3.6). Catalysed by acyl-CoA oxidase: 106716854, ACOX1, 106716871, 106716922, 106716923, 106720621, Acox3.
2) (2E,6Z,9Z,12Z,15Z,18Z,21Z)-Tetracosaheptaenoyl-CoA => (3R,6Z,9Z,12Z,15Z,18Z,21Z)-3-Hydroxytetracosahexaenoyl-CoA. (3R,6Z,9Z,12Z,15Z,18Z,21Z)-3-Hydroxytetracosahexaenoyl-CoA <=> (2E,6Z,9Z,12Z,15Z,18Z,21Z)-Tetracosaheptaenoyl-CoA + H2O (R07935, EC 4.2.1.119). Catalysed by (3R)-3-hydroxyacyl-CoA dehydrogenase / 3a,7a,12a-trihydroxy-5b-cholest-24-enoyl-CoA hydratase / enoyl-CoA hydratase 2: 106711197.
3) (3R,6Z,9Z,12Z,15Z,18Z,21Z)-3-Hydroxytetracosahexaenoyl-CoA => (6Z,9Z,12Z,15Z,18Z,21Z)-3-Oxotetracosahexaenoyl-CoA. (3R,6Z,9Z,12Z,15Z,18Z,21Z)-3-Hydroxytetracosahexaenoyl-CoA + NAD+ <=> (6Z,9Z,12Z,15Z,18Z,21Z)-3-Oxotetracosahexaenoyl-CoA + NADH + H+ (R07936, EC 1.1.1.-). Catalysed by (3R)-3-hydroxyacyl-CoA dehydrogenase / 3a,7a,12a-trihydroxy-5b-cholest-24-enoyl-CoA hydratase / enoyl-CoA hydratase 2: 106711197.
4) (6Z,9Z,12Z,15Z,18Z,21Z)-3-Oxotetracosahexaenoyl-CoA => (4Z,7Z,10Z,13Z,16Z,19Z)-Docosahexaenoyl-CoA. (4Z,7Z,10Z,13Z,16Z,19Z)-Docosahexaenoyl-CoA + Acetyl-CoA <=> CoA + (6Z,9Z,12Z,15Z,18Z,21Z)-3-Oxotetracosahexaenoyl-CoA (R07937, EC 2.3.1.176). Catalysed by sterol carrier protein 2: 106713393, ScpX (106718420), 106718551.
5) New starting compound: (6Z,9Z,12Z,15Z,18Z)-Tetracosapentaenoyl-CoA => (2E,6Z,9Z,12Z,15Z,18Z)-Tetracosahexaenoyl-CoA. (6Z,9Z,12Z,15Z,18Z)-Tetracosapentaenoyl-CoA + Oxygen <=> (2E,6Z,9Z,12Z,15Z,18Z)-Tetracosahexaenoyl-CoA + Hydrogen peroxide (R07950, EC 1.3.3.6). Catalysed by acyl-CoA oxidase: 106716854, ACOX1, 106716871, 106716922, 106716923, 106720621, Acox3.
6) (2E,6Z,9Z,12Z,15Z,18Z)-Tetracosahexaenoyl-CoA => (3R,6Z,9Z,12Z,15Z,18Z)-3-Hydroxytetracosapentaenoyl-CoA. (3R,6Z,9Z,12Z,15Z,18Z)-3-Hydroxytetracosapentaenoyl-CoA <=> (2E,6Z,9Z,12Z,15Z,18Z)-Tetracosahexaenoyl-CoA + H2O (R07951, EC 4.2.1.119). Catalysed by (3R)-3-hydroxyacyl-CoA dehydrogenase / 3a,7a,12a-trihydroxy-5b-cholest-24-enoyl-CoA hydratase / enoyl-CoA hydratase 2: 106711197.
7) (3R,6Z,9Z,12Z,15Z,18Z)-3-Hydroxytetracosapentaenoyl-CoA => (6Z,9Z,12Z,15Z,18Z)-3-Oxotetracosapentaenoyl-CoA. (3R,6Z,9Z,12Z,15Z,18Z)-3-Hydroxytetracosapentaenoyl-CoA + NAD+ <=> (6Z,9Z,12Z,15Z,18Z)-3-Oxotetracosapentaenoyl-CoA + NADH + H+ (R07952, EC 1.1.1.-). Catalysed by (3R)-3-hydroxyacyl-CoA dehydrogenase / 3a,7a,12a-trihydroxy-5b-cholest-24-enoyl-CoA hydratase / enoyl-CoA hydratase 2: 106711197.
8) (6Z,9Z,12Z,15Z,18Z)-3-Oxotetracosapentaenoyl-CoA => (4Z,7Z,10Z,13Z,16Z)-Docosapentaenoyl-CoA. (4Z,7Z,10Z,13Z,16Z)-Docosapentaenoyl-CoA + Acetyl-CoA <=> CoA + (6Z,9Z,12Z,15Z,18Z)-3-Oxotetracosapentaenoyl-CoA (R07953, EC 2.3.1.176). Catalysed by sterol carrier protein 2: 106713393, ScpX, 106718551.

[Heme biosynthesis, animals and fungi, glycine => heme (module M00868, complete in this genome)]
1) Glycine <=> 5-Aminolevulinate. Succinyl-CoA + Glycine <=> 5-Aminolevulinate + CoA + CO2 (R00830, EC 2.3.1.37). Catalysed by 5-aminolevulinate synthase: Alas (106720363).
2) 5-Aminolevulinate <=> Porphobilinogen. 2 5-Aminolevulinate <=> Porphobilinogen + 2 H2O (R00036, EC 4.2.1.24). Catalysed by porphobilinogen synthase: Hsc70-3 (106711634).
3) Porphobilinogen <=> Hydroxymethylbilane. 4 Porphobilinogen + H2O <=> Hydroxymethylbilane + 4 Ammonia (R00084, EC 2.5.1.61). Catalysed by hydroxymethylbilane synthase: l(3)02640 (106708000).
4) Hydroxymethylbilane <=> Uroporphyrinogen III. Hydroxymethylbilane <=> Uroporphyrinogen III + H2O (R03165, EC 4.2.1.75). Catalysed by uroporphyrinogen-III synthase: Uros1 (106715778).
5) Uroporphyrinogen III <=> Coproporphyrinogen III. Uroporphyrinogen III <=> Coproporphyrinogen III + 4 CO2 (R03197, EC 4.1.1.37). Catalysed by uroporphyrinogen decarboxylase: Urod (106708912).
6) Coproporphyrinogen III <=> Protoporphyrinogen IX. Coproporphyrinogen III + Oxygen <=> Protoporphyrinogen IX + 2 CO2 + 2 H2O (R03220, EC 1.3.3.3). Catalysed by coproporphyrinogen III oxidase: Coprox (106714628).
7) Protoporphyrinogen IX <=> Protoporphyrin. Protoporphyrinogen IX + 3 Oxygen <=> Protoporphyrin + 3 Hydrogen peroxide (R03222, EC 1.3.3.4). Catalysed by protoporphyrinogen/coproporphyrinogen III oxidase: Ppox (106720179).
8) Protoporphyrin <=> Heme. Protoporphyrin + Fe2+ <=> Heme + 2 H+ (R00310, EC 4.98.1.1). Catalysed by protoporphyrin/coproporphyrin ferrochelatase: 106710471.

[Ubiquinone biosynthesis, eukaryotes, 4-hydroxybenzoate + polyprenyl-PP => ubiquinone (module M00128, complete in this genome)]
1) 4-Hydroxybenzoate + all-trans-Polyprenyl diphosphate <=> 4-Hydroxy-3-polyprenylbenzoate. all-trans-Polyprenyl diphosphate + 4-Hydroxybenzoate <=> 4-Hydroxy-3-polyprenylbenzoate + Diphosphate (R05000, EC 2.5.1.39). Catalysed by 4-hydroxybenzoate polyprenyltransferase: Coq2 (106717127).
2) 4-Hydroxy-3-polyprenylbenzoate <=> 3,4-Dihydroxy-5-polyprenylbenzoate. 4-Hydroxy-3-polyprenylbenzoate + 2 Reduced [2Fe-2S] ferredoxin + Oxygen + 2 H+ <=> 3,4-Dihydroxy-5-polyprenylbenzoate + 2 Oxidized [2Fe-2S] ferredoxin + H2O (R08770, EC 1.14.15.45). Catalysed by 4-hydroxy-3-polyprenylbenzoate 5-hydroxylase / 2-methoxy-6-polyprenylphenol 4-hydroxylase: Coq6 (106721652).
3) 3,4-Dihydroxy-5-polyprenylbenzoate <=> 3-Methoxy-4-hydroxy-5-polyprenylbenzoate. 3,4-Dihydroxy-5-polyprenylbenzoate + S-Adenosyl-L-methionine <=> 3-Methoxy-4-hydroxy-5-polyprenylbenzoate + S-Adenosyl-L-homocysteine (R08771, EC 2.1.1.114). Catalysed by polyprenyldihydroxybenzoate methyltransferase / 3-demethylubiquinol 3-O-methyltransferase: Coq3 (106713833).
4) 3-Methoxy-4-hydroxy-5-polyprenylbenzoate <=> 2-Polyprenyl-6-methoxyphenol. 3-Methoxy-4-hydroxy-5-polyprenylbenzoate <=> 2-Polyprenyl-6-methoxyphenol + CO2 (R08772, EC 4.1.1.130). Catalysed by 4-hydroxy-3-methoxy-5-polyprenylbenzoate decarboxylase: Coq4 (106710389).
5) 2-Polyprenyl-6-methoxyphenol <=> 2-Methoxy-6-all-trans-polyprenyl-1,4-benzoquinol. 2-Polyprenyl-6-methoxyphenol + 2 Reduced [2Fe-2S] ferredoxin + Oxygen + 2 H+ <=> 2-Methoxy-6-all-trans-polyprenyl-1,4-benzoquinol + 2 Oxidized [2Fe-2S] ferredoxin + H2O (R13426, EC 1.14.15.46). Catalysed by 4-hydroxy-3-polyprenylbenzoate 5-hydroxylase / 2-methoxy-6-polyprenylphenol 4-hydroxylase: Coq6.
6) 2-Methoxy-6-all-trans-polyprenyl-1,4-benzoquinol <=> 5-Methoxy-2-methyl-3-(all-trans-polyprenyl)benzene-1,4-diol. S-Adenosyl-L-methionine + 2-Methoxy-6-all-trans-polyprenyl-1,4-benzoquinol <=> S-Adenosyl-L-homocysteine + 5-Methoxy-2-methyl-3-(all-trans-polyprenyl)benzene-1,4-diol (R09737, EC 2.1.1.201). Catalysed by 2-methoxy-6-polyprenyl-1,4-benzoquinol methylase: Coq5 (106712631).
7) 5-Methoxy-2-methyl-3-(all-trans-polyprenyl)benzene-1,4-diol => 2-Polyprenyl-3-methyl-6-methoxy-1,4-benzoquinone. Reaction R13456. No gene is listed for this step.
8) 2-Polyprenyl-3-methyl-6-methoxy-1,4-benzoquinone <=> 2-Polyprenyl-3-methyl-5-hydroxy-6-methoxy-1,4-benzoquinone. 2-Polyprenyl-3-methyl-6-methoxy-1,4-benzoquinone + NADH + Oxygen <=> 2-Polyprenyl-3-methyl-5-hydroxy-6-methoxy-1,4-benzoquinone + NAD+ + H2O (R13408, EC 1.14.13.253). Catalysed by 3-demethoxyubiquinone 3-hydroxylase (NADH): Coq7 (106716070).
9) 2-Polyprenyl-3-methyl-5-hydroxy-6-methoxy-1,4-benzoquinone <=> Ubiquinone. 2-Polyprenyl-3-methyl-5-hydroxy-6-methoxy-1,4-benzoquinone + S-Adenosyl-L-methionine <=> Ubiquinone + S-Adenosyl-L-homocysteine (R08781, EC 2.1.1.64). Catalysed by polyprenyldihydroxybenzoate methyltransferase / 3-demethylubiquinol 3-O-methyltransferase: Coq3.

[Malonate semialdehyde pathway, propanoyl-CoA => acetyl-CoA (module M00013, complete in this genome)]
1) Propanoyl-CoA <=> Propenoyl-CoA. Electron-transferring flavoprotein + Propanoyl-CoA <=> Reduced electron-transferring flavoprotein + Propenoyl-CoA (R04432, EC 1.3.8.1). Catalysed by butyryl-CoA dehydrogenase: Arc42. Alternatively: Propanoyl-CoA + Oxygen <=> Propenoyl-CoA + Hydrogen peroxide (R12356, EC 1.3.3.6). Catalysed by acyl-CoA oxidase: 106716854, ACOX1, 106716871, 106716922, 106716923, 106720621, Acox3.
2) Propenoyl-CoA <=> 3-Hydroxypropionyl-CoA. 3-Hydroxypropionyl-CoA <=> Propenoyl-CoA + H2O (R03045, EC 4.2.1.17). Catalysed by enoyl-CoA hydratase: Echs1; enoyl-CoA hydratase / long-chain 3-hydroxyacyl-CoA dehydrogenase: Mtpalpha.
3) 3-Hydroxypropionyl-CoA <=> 3-Hydroxypropanoate. 3-Hydroxypropanoate + CoA <=> 3-Hydroxypropionyl-CoA + H2O (R03158, EC 3.1.2.4). Catalysed by 3-hydroxyisobutyryl-CoA hydrolase: Hibch (106714316).
4) 3-Hydroxypropanoate <=> 3-Oxopropanoate. 3-Hydroxypropanoate + NAD+ <=> 3-Oxopropanoate + NADH + H+ (R01608, EC 1.1.1.59). Catalysed by 3-hydroxyisobutyrate/3-hydroxypropionate dehydrogenase: hibadh (106707996).
5) 3-Oxopropanoate <=> Acetyl-CoA. 3-Oxopropanoate + CoA + NAD+ <=> Acetyl-CoA + CO2 + NADH + H+ (R00705, EC 1.2.1.18, 1.2.1.27). Catalysed by malonate-semialdehyde dehydrogenase (acetylating) / methylmalonate-semialdehyde dehydrogenase: 106710889. Alternatively: 3-Oxopropanoate + CoA + NADP+ <=> Acetyl-CoA + CO2 + NADPH + H+ (R00706, EC 1.2.1.18). Catalysed by malonate-semialdehyde dehydrogenase (acetylating) / methylmalonate-semialdehyde dehydrogenase: 106710889.

[C5 isoprenoid biosynthesis, mevalonate pathway (module M00095, complete in this genome)]
1) Acetyl-CoA <=> Acetoacetyl-CoA. Reaction R00238 (Acat1, 106716645, 106716779, yip2, Mtpbeta), as in step 28 of module M00087.
2) Acetoacetyl-CoA + Acetyl-CoA <=> (S)-3-Hydroxy-3-methylglutaryl-CoA. (S)-3-Hydroxy-3-methylglutaryl-CoA + CoA <=> Acetyl-CoA + H2O + Acetoacetyl-CoA (R01978, EC 2.3.3.10). Catalysed by hydroxymethylglutaryl-CoA synthase: Hmg-s (106715763).
3) (S)-3-Hydroxy-3-methylglutaryl-CoA <=> (R)-Mevalonate. (R)-Mevalonate + CoA + 2 NADP+ <=> (S)-3-Hydroxy-3-methylglutaryl-CoA + 2 NADPH + 2 H+ (R02082, EC 1.1.1.34). Catalysed by hydroxymethylglutaryl-CoA reductase (NADPH): Hmgcr (106715604).
4) (R)-Mevalonate <=> (R)-5-Phosphomevalonate. ATP + (R)-Mevalonate <=> ADP + (R)-5-Phosphomevalonate (R02245, EC 2.7.1.36). Catalysed by mevalonate kinase: Mk (106714611).
5) (R)-5-Phosphomevalonate <=> (R)-5-Diphosphomevalonate. ATP + (R)-5-Phosphomevalonate <=> ADP + (R)-5-Diphosphomevalonate (R03245, EC 2.7.4.2). Catalysed by phosphomevalonate kinase: Mpk (106710026).
6) (R)-5-Diphosphomevalonate <=> Isopentenyl diphosphate. ATP + (R)-5-Diphosphomevalonate <=> ADP + Orthophosphate + Isopentenyl diphosphate + CO2 (R01121, EC 4.1.1.33). Catalysed by diphosphomevalonate decarboxylase: Mvd (106710234).
